# Biosynthesis of secondary metabolites - Achromobacter sp. 77 (part 2 of 3)
KEGG pathway acho01110
Organism: Achromobacter sp. 77 (Prokaryotes > Bacteria > Betaproteobacteria > Achromobacter)
Projected from a reference pathway through KEGG orthologs, so not all of it need apply to this organism.
Only part of this genome's gene assignments is listed here.

## C5 isoprenoid biosynthesis, non-mevalonate pathway (module M00096, partly present)
Step 4: 4-(Cytidine 5'-diphospho)-2-C-methyl-D-erythritol <=> 2-Phospho-4-(cytidine 5'-diphospho)-2-C-methyl-D-erythritol. 4-(Cytidine 5'-diphospho)-2-C-methyl-D-erythritol + ATP <=> 2-Phospho-4-(cytidine 5'-diphospho)-2-C-methyl-D-erythritol + ADP (R05634, EC 2.7.1.148). Catalysed by 4-diphosphocytidyl-2-C-methyl-D-erythritol kinase: ispE (H4P35_22830).
Step 5: 2-Phospho-4-(cytidine 5'-diphospho)-2-C-methyl-D-erythritol <=> 2-C-Methyl-D-erythritol 2,4-cyclodiphosphate. 2-Phospho-4-(cytidine 5'-diphospho)-2-C-methyl-D-erythritol <=> 2-C-Methyl-D-erythritol 2,4-cyclodiphosphate + CMP (R05637, EC 4.6.1.12). Catalysed by 2-C-methyl-D-erythritol 2,4-cyclodiphosphate synthase: H4P35_05670.
Step 6: 2-C-Methyl-D-erythritol 2,4-cyclodiphosphate <=> 1-Hydroxy-2-methyl-2-butenyl 4-diphosphate. 2-C-Methyl-D-erythritol 2,4-cyclodiphosphate + 2 Reduced ferredoxin <=> 1-Hydroxy-2-methyl-2-butenyl 4-diphosphate + H2O + 2 Oxidized ferredoxin (R08689, EC 1.17.7.1). Catalysed by (E)-4-hydroxy-3-methylbut-2-enyl-diphosphate synthase: ispG (H4P35_08710). Alternatively: 1-Hydroxy-2-methyl-2-butenyl 4-diphosphate + H2O + Oxidized flavodoxin <=> 2-C-Methyl-D-erythritol 2,4-cyclodiphosphate + Reduced flavodoxin (R10859, EC 1.17.7.3). Catalysed by (E)-4-hydroxy-3-methylbut-2-enyl-diphosphate synthase: ispG.
Step 7: 1-Hydroxy-2-methyl-2-butenyl 4-diphosphate <=> Isopentenyl diphosphate. 1-Hydroxy-2-methyl-2-butenyl 4-diphosphate + 2 Reduced ferredoxin + 2 H+ <=> Isopentenyl diphosphate + 2 Oxidized ferredoxin + H2O (R05884, EC 1.17.7.4). Catalysed by 4-hydroxy-3-methylbut-2-en-1-yl diphosphate reductase: ispH (H4P35_07270).
Step 8: Isopentenyl diphosphate <=> Dimethylallyl diphosphate. Reaction R01123.

## Ubiquinone biosynthesis, O2-independent, prokaryotes, chorismate (+ polyprenyl-PP) => ubiquinol (module M00989, partly present)
Step 1: Chorismate <=> 4-Hydroxybenzoate. Reaction R01302 (H4P35_10490), as in step 1 of module M00117.
Step 2: 4-Hydroxybenzoate + all-trans-Polyprenyl diphosphate <=> 4-Hydroxy-3-polyprenylbenzoate. Reaction R05000 (ubiA), as in step 2 of module M00117.
Step 3: 4-Hydroxy-3-polyprenylbenzoate <=> 2-Polyprenylphenol. Reaction R04985 (ubiD, H4P35_24855), as in step 3 of module M00117.
Step 4: 2-Polyprenylphenol <=> 2-Polyprenyl-6-hydroxyphenol. 2-Polyprenylphenol + Prephenate + Acceptor <=> 2-Polyprenyl-6-hydroxyphenol + Phenylpyruvate + CO2 + Reduced acceptor (R13439, EC 1.97.1.15). Catalysed by 2-(all-trans-polyprenyl)phenol 6-hydroxylase (prephenate) UbiU: H4P35_14320; 2-(all-trans-polyprenyl)phenol 6-hydroxylase (prephenate) UbiV: H4P35_14315.
Step 5: 2-Polyprenyl-6-hydroxyphenol <=> 2-Polyprenyl-6-methoxyphenol. Reaction R08769 (ubiG), as in step 5 of module M00117.
Step 6: 2-Polyprenyl-6-methoxyphenol <=> 2-Methoxy-6-all-trans-polyprenyl-1,4-benzoquinol. 2-Polyprenyl-6-methoxyphenol + Prephenate + Acceptor <=> 2-Methoxy-6-all-trans-polyprenyl-1,4-benzoquinol + Phenylpyruvate + CO2 + Reduced acceptor (R13440, EC 1.97.1.15). Catalysed by 2-(all-trans-polyprenyl)phenol 6-hydroxylase (prephenate) UbiU: H4P35_14320; 2-(all-trans-polyprenyl)phenol 6-hydroxylase (prephenate) UbiV: H4P35_14315.
Step 7: 2-Methoxy-6-all-trans-polyprenyl-1,4-benzoquinol <=> 5-Methoxy-2-methyl-3-(all-trans-polyprenyl)benzene-1,4-diol. Reaction R09737 (ubiE), as in step 7 of module M00117.
Step 8: 5-Methoxy-2-methyl-3-(all-trans-polyprenyl)benzene-1,4-diol <=> 3-Demethylubiquinol. 5-Methoxy-2-methyl-3-(all-trans-polyprenyl)benzene-1,4-diol + Prephenate + Acceptor <=> 3-Demethylubiquinol + Phenylpyruvate + CO2 + Reduced acceptor (R13441, EC 1.97.1.15). Catalysed by 2-(all-trans-polyprenyl)phenol 6-hydroxylase (prephenate) UbiU: H4P35_14320; 2-(all-trans-polyprenyl)phenol 6-hydroxylase (prephenate) UbiV: H4P35_14315.
Step 9: 3-Demethylubiquinol <=> Ubiquinol. Reaction R12657 (ubiG), as in step 9 of module M00117.

## Lysine biosynthesis, DAP aminotransferase pathway, aspartate => lysine (module M00527, partly present)
Step 1: L-Aspartate <=> 4-Phospho-L-aspartate. Reaction R00480 (H4P35_17680), as in step 1 of module M00018.
Step 2: 4-Phospho-L-aspartate <=> L-Aspartate 4-semialdehyde. Reaction R02291 (asd), as in step 2 of module M00018.
Step 3: L-Aspartate 4-semialdehyde <=> (2S,4S)-4-Hydroxy-2,3,4,5-tetrahydrodipicolinate. L-Aspartate 4-semialdehyde + Pyruvate <=> (2S,4S)-4-Hydroxy-2,3,4,5-tetrahydrodipicolinate + H2O (R10147, EC 4.3.3.7). Catalysed by 4-hydroxy-tetrahydrodipicolinate synthase: H4P35_04775, H4P35_05915, H4P35_08250, H4P35_17945, H4P35_20095, dapA (H4P35_26315).
Step 4: (2S,4S)-4-Hydroxy-2,3,4,5-tetrahydrodipicolinate <=> 2,3,4,5-Tetrahydrodipicolinate. 2,3,4,5-Tetrahydrodipicolinate + NAD+ + H2O <=> (2S,4S)-4-Hydroxy-2,3,4,5-tetrahydrodipicolinate + NADH + H+ (R04198, EC 1.17.1.8). Catalysed by 4-hydroxy-tetrahydrodipicolinate reductase: dapB (H4P35_04645). Alternatively: 2,3,4,5-Tetrahydrodipicolinate + NADP+ + H2O <=> (2S,4S)-4-Hydroxy-2,3,4,5-tetrahydrodipicolinate + NADPH + H+ (R04199, EC 1.17.1.8). Catalysed by 4-hydroxy-tetrahydrodipicolinate reductase: dapB.
Step 5: 2,3,4,5-Tetrahydrodipicolinate <=> LL-2,6-Diaminoheptanedioate. Reaction R07613.
Step 6: LL-2,6-Diaminoheptanedioate <=> meso-2,6-Diaminoheptanedioate (R02735, EC 5.1.1.7). Catalysed by diaminopimelate epimerase: dapF (H4P35_25990).
Step 7: meso-2,6-Diaminoheptanedioate <=> L-Lysine. meso-2,6-Diaminoheptanedioate <=> L-Lysine + CO2 (R00451, EC 4.1.1.20). Catalysed by diaminopimelate decarboxylase: lysA (H4P35_16175), lysA (H4P35_26480).

## Trehalose biosynthesis, D-glucose-1P => trehalose (module M00565, partly present)
Step 1: D-Glucose 1-phosphate <=> ADP-glucose. Reaction R00948.
Step 2: ADP-glucose <=> Amylose. ADP-glucose + Amylose <=> ADP + Amylose (R02421, EC 2.4.1.21). Catalysed by starch synthase: glgA (H4P35_13025).
Step 3: Amylose <=> Starch (R02110, EC 2.4.1.18). Catalysed by 1,4-alpha-glucan branching enzyme: glgB (H4P35_13010).
Step 4: Starch <=> Maltodextrin. Starch + n H2O <=> (n+1) Maltodextrin (R11261, EC 3.2.1.68). Catalysed by isoamylase: glgX (H4P35_13005).
Step 5: Maltodextrin <=> 1-alpha-D-[(1->4)-alpha-D-Glucosyl](n-1)-alpha-D-glucopyranoside (R01824, EC 5.4.99.15). Catalysed by (1->4)-alpha-D-glucan 1-alpha-D-glucosylmutase: treY (H4P35_12990).
Step 6: 1-alpha-D-[(1->4)-alpha-D-Glucosyl](n-1)-alpha-D-glucopyranoside <=> alpha,alpha-Trehalose. 1-alpha-D-[(1->4)-alpha-D-Glucosyl](n-1)-alpha-D-glucopyranoside + H2O <=> alpha,alpha-Trehalose + Maltodextrin (R11256, EC 3.2.1.141). Catalysed by maltooligosyltrehalose trehalohydrolase: treZ (H4P35_13000).

## Ornithine-ammonia cycle (module M00978, partly present)
Step 1: Ammonia <=> L-Glutamine. ATP + L-Glutamate + Ammonia <=> ADP + Orthophosphate + L-Glutamine (R00253, EC 6.3.1.2). Catalysed by glutamine synthetase: H4P35_26855.
Step 2: L-Glutamine <=> Carbamoyl phosphate. 2 ATP + L-Glutamine + HCO3- + H2O <=> 2 ADP + Orthophosphate + L-Glutamate + Carbamoyl phosphate (R00575, EC 6.3.5.5). Catalysed by carbamoyl-phosphate synthase large subunit: carB (H4P35_19970); carbamoyl-phosphate synthase small subunit: carA (H4P35_19975).
Step 3: Carbamoyl phosphate <=> L-Citrulline. Carbamoyl phosphate + L-Ornithine <=> Orthophosphate + L-Citrulline (R01398, EC 2.1.3.3). Catalysed by ornithine carbamoyltransferase: argF (H4P35_08095).
Step 4: L-Citrulline <=> N-(L-Arginino)succinate. ATP + L-Citrulline + L-Aspartate <=> AMP + Diphosphate + N-(L-Arginino)succinate (R01954, EC 6.3.4.5). Catalysed by argininosuccinate synthase: argG (H4P35_08065).
Step 5: N-(L-Arginino)succinate <=> L-Arginine. N-(L-Arginino)succinate <=> Fumarate + L-Arginine (R01086, EC 4.3.2.1). Catalysed by argininosuccinate lyase: argH (H4P35_10270), argH (H4P35_22475), H4P35_23595.
Step 6: L-Arginine <=> CO2 + Ammonia. Reaction R13308.

## Pantothenate biosynthesis, valine/L-aspartate => pantothenate (module M00119, partly present)
Step 1: L-Valine <=> 3-Methyl-2-oxobutanoic acid. Reaction R01214 (H4P35_04525, H4P35_05790), as in step 5 of module M00019.
Step 2: 3-Methyl-2-oxobutanoic acid <=> 2-Dehydropantoate. Reaction R01226.
Step 3: 2-Dehydropantoate <=> (R)-Pantoate. (R)-Pantoate + NADP+ <=> 2-Dehydropantoate + NADPH + H+ (R02472, EC 1.1.1.169). Catalysed by 2-dehydropantoate 2-reductase: panE (H4P35_00220), H4P35_18900, H4P35_19140.
Step 4: New starting compound: L-Aspartate <=> beta-Alanine. L-Aspartate <=> beta-Alanine + CO2 (R00489, EC 4.1.1.11). Catalysed by aspartate 1-decarboxylase: H4P35_08575.
Step 5: (R)-Pantoate + beta-Alanine <=> Pantothenate. ATP + (R)-Pantoate + beta-Alanine <=> AMP + Diphosphate + Pantothenate (R02473, EC 6.3.2.1). Catalysed by pantoate--beta-alanine ligase: H4P35_02365.

## C10-C20 isoprenoid biosynthesis, bacteria (module M00364, partly present)
Step 1: Dimethylallyl diphosphate + Isopentenyl diphosphate <=> Geranyl diphosphate. Dimethylallyl diphosphate + Isopentenyl diphosphate <=> Diphosphate + Geranyl diphosphate (R01658, EC 2.5.1.1). Catalysed by farnesyl diphosphate synthase: H4P35_07480.
Step 2: Geranyl diphosphate + Isopentenyl diphosphate <=> trans,trans-Farnesyl diphosphate. Geranyl diphosphate + Isopentenyl diphosphate <=> Diphosphate + trans,trans-Farnesyl diphosphate (R02003, EC 2.5.1.10). Catalysed by farnesyl diphosphate synthase: H4P35_07480.
Step 3: trans,trans-Farnesyl diphosphate + Isopentenyl diphosphate <=> Geranylgeranyl diphosphate. Reaction R02061.

## Further reactions
  3-Oxo-OPC8-CoA <=> OPC6-CoA. OPC6-CoA + Acetyl-CoA <=> CoA + 3-Oxo-OPC8-CoA (R07891, EC 2.3.1.16). Catalysed by acetyl-CoA acyltransferase: H4P35_14700, H4P35_15520, H4P35_17470.
  3-Oxo-OPC6-CoA <=> OPC4-CoA. OPC4-CoA + Acetyl-CoA <=> CoA + 3-Oxo-OPC6-CoA (R07895, EC 2.3.1.16). Catalysed by acetyl-CoA acyltransferase: H4P35_14700, H4P35_15520, H4P35_17470.
  3-Oxo-OPC4-CoA <=> (+)-7-Isojasmonic acid CoA. (+)-7-Isojasmonic acid CoA + Acetyl-CoA <=> CoA + 3-Oxo-OPC4-CoA (R07899, EC 2.3.1.16). Catalysed by acetyl-CoA acyltransferase: H4P35_14700, H4P35_15520, H4P35_17470.
  Geranylgeranyl diphosphate <=> Prephytoene diphosphate. 2 Geranylgeranyl diphosphate <=> Diphosphate + Prephytoene diphosphate (R02065, EC 2.5.1.32). Catalysed by 15-cis-phytoene synthase: hpnD (H4P35_16280).
  Prephytoene diphosphate <=> 15-cis-Phytoene. Prephytoene diphosphate <=> Diphosphate + 15-cis-Phytoene (R04218, EC 2.5.1.32). Catalysed by 15-cis-phytoene synthase: hpnD.
  Acetyl-CoA <=> Acetoacetyl-CoA. 2 Acetyl-CoA <=> CoA + Acetoacetyl-CoA (R00238, EC 2.3.1.16, 2.3.1.9). Catalysed by acetyl-CoA C-acetyltransferase: H4P35_00480, H4P35_14700, H4P35_17150, H4P35_17450; acetyl-CoA acyltransferase: H4P35_14700, H4P35_15520, H4P35_17470.
  (S)-3-Hydroxy-3-methylglutaryl-CoA <=> (R)-Mevalonate. (R)-Mevalonate + CoA + 2 NAD+ <=> (S)-3-Hydroxy-3-methylglutaryl-CoA + 2 NADH + 2 H+ (R02081, EC 1.1.1.88). Catalysed by hydroxymethylglutaryl-CoA reductase: H4P35_14485.
  trans-Anhydromevalonate 5-phosphate <=> Isopentenyl phosphate. trans-Anhydromevalonate 5-phosphate <=> Isopentenyl phosphate + CO2 (R12895, EC 4.1.1.126). Catalysed by flavin prenyltransferase: H4P35_24855.
  (5S,6S)-6-Amino-5-hydroxycyclohexa-1,3-diene-1-carboxylate <=> (1R,6S)-6-Amino-5-oxocyclohex-2-ene-1-carboxylate (R09707, EC 5.3.3.17). Catalysed by trans-2,3-dihydro-3-hydroxyanthranilate isomerase: H4P35_09230.
  5-Methylphenazine-1-carboxylate <=> Pyocyanine. 5-Methylphenazine-1-carboxylate + NADH + Oxygen <=> Pyocyanine + NAD+ + CO2 + H2O (R11346, EC 1.14.13.218). Catalysed by 5-methylphenazine-1-carboxylate 1-monooxygenase: H4P35_05310.
  Demethylmenaquinol <=> Menaquinol. Demethylmenaquinol + S-Adenosyl-L-methionine <=> Menaquinol + S-Adenosyl-L-homocysteine (R09736, EC 2.1.1.163). Catalysed by demethylmenaquinone methyltransferase / 2-methoxy-6-polyprenyl-1,4-benzoquinol methylase: ubiE.
  D-Fructose 6-phosphate <=> D-Mannose 6-phosphate. D-Mannose 6-phosphate <=> D-Fructose 6-phosphate (R00772, EC 5.3.1.8). Catalysed by mannose-1-phosphate guanylyltransferase / mannose-6-phosphate isomerase: H4P35_17345.
  D-Mannose 6-phosphate <=> D-Mannose 1-phosphate (R01818, EC 5.4.2.8). Catalysed by phosphomannomutase / phosphoglucomutase: H4P35_17320, H4P35_22950.
  D-Mannose 1-phosphate <=> GDP-mannose. GTP + D-Mannose 1-phosphate <=> Diphosphate + GDP-mannose (R00885, EC 2.7.7.13). Catalysed by mannose-1-phosphate guanylyltransferase / mannose-6-phosphate isomerase: H4P35_17345.
  Anthranilate <=> Anthraniloyl-CoA. ATP + Anthranilate + CoA <=> AMP + Diphosphate + Anthraniloyl-CoA (R00982, EC 6.2.1.32). Catalysed by 2-aminobenzoate-CoA ligase: H4P35_02520.
  Anthraniloyl-CoA <=> 2-Methylquinolin-4-ol. Anthraniloyl-CoA + 2 Malonyl-CoA <=> 2-Methylquinolin-4-ol + 3 CO2 + 3 CoA (R12049, EC 2.3.1.-). Catalysed by acyl carrier protein: H4P35_09465, H4P35_09470.
  Indoleglycerol phosphate <=> Indole. Indoleglycerol phosphate <=> Indole + D-Glyceraldehyde 3-phosphate (R02340, EC 4.2.1.20). Catalysed by tryptophan synthase alpha chain: H4P35_05890; tryptophan synthase beta chain: trpB.
  L-Methionine <=> S-Adenosyl-L-methionine. Orthophosphate + Diphosphate + S-Adenosyl-L-methionine <=> ATP + L-Methionine + H2O (R00177, EC 2.5.1.6). Catalysed by S-adenosylmethionine synthetase: H4P35_25975.
  L-Serine <=> O-Acetyl-L-serine. L-Serine + Acetyl-CoA <=> O-Acetyl-L-serine + CoA (R00586, EC 2.3.1.30). Catalysed by serine O-acetyltransferase: H4P35_17305.
  Prephenate <=> L-Arogenate. Oxaloacetate + L-Arogenate <=> L-Aspartate + Prephenate (R01731, EC 2.6.1.57). Catalysed by aromatic-amino-acid transaminase: H4P35_15635.
  L-Arogenate <=> L-Phenylalanine. L-Arogenate <=> L-Phenylalanine + H2O + CO2 (R00691, EC 4.2.1.51). Catalysed by chorismate mutase / prephenate dehydratase: pheA.
  L-Glutamate + L-Cysteine => gamma-L-Glutamyl-L-cysteine. ATP + L-Glutamate + L-Cysteine <=> ADP + Orthophosphate + gamma-L-Glutamyl-L-cysteine (R00894, EC 6.3.2.2). Catalysed by glutamate---cysteine ligase: H4P35_02050.
  L-Histidine => Hercynine. L-Histidine + 3 S-Adenosyl-L-methionine + H+ <=> Hercynine + 3 S-Adenosyl-L-homocysteine (R01169, EC 2.1.1.44). Catalysed by L-histidine Nalpha-methyltransferase: egtD (H4P35_07950).
  trans,trans-Farnesyl diphosphate <=> di-trans,poly-cis-Undecaprenyl diphosphate. trans,trans-Farnesyl diphosphate + 8 Isopentenyl diphosphate <=> di-trans,poly-cis-Undecaprenyl diphosphate + 8 Diphosphate (R06447, EC 2.5.1.31). Catalysed by undecaprenyl diphosphate synthase: uppS (H4P35_11020).
  trans,trans-Farnesyl diphosphate <=> all-trans-Octaprenyl diphosphate. trans,trans-Farnesyl diphosphate + 5 Isopentenyl diphosphate <=> all-trans-Octaprenyl diphosphate + 5 Diphosphate (R09248, EC 2.5.1.90). Catalysed by octaprenyl-diphosphate synthase: ispB (H4P35_25075).
  S-Farnesyl protein <=> Protein C-terminal S-farnesyl-L-cysteine. S-Farnesyl protein + H2O <=> Protein C-terminal S-farnesyl-L-cysteine + Peptide (R09845, EC 3.4.24.84). Catalysed by STE24 endopeptidase: H4P35_07170.
  Acyl-carrier protein + Malonyl-CoA <=> Malonyl-[acyl-carrier protein]. Malonyl-CoA + Acyl-carrier protein <=> CoA + Malonyl-[acyl-carrier protein] (R01626, EC 2.3.1.39). Catalysed by [acyl-carrier-protein] S-malonyltransferase: fabD (H4P35_05985).
  Acetyl-CoA <=> Malonyl-CoA. ATP + Acetyl-CoA + HCO3- <=> ADP + Orthophosphate + Malonyl-CoA (R00742, EC 6.4.1.2). Catalysed by acetyl-CoA carboxylase, biotin carboxylase subunit: accC (H4P35_02705); acetyl-CoA carboxylase carboxyl transferase subunit alpha: H4P35_17690; acetyl-CoA carboxylase carboxyl transferase subunit beta: H4P35_05895; acetyl-CoA carboxylase biotin carboxyl carrier protein: H4P35_02700.
  Acetaldehyde <=> Acetate. Acetaldehyde + NAD+ + H2O <=> Acetate + NADH + H+ (R00710, EC 1.2.1.3). Catalysed by aldehyde dehydrogenase (NAD+): H4P35_10130, H4P35_23440; alcohol / (R,R)-butanediol / aldehyde dehydrogenase: H4P35_19180.
  Acetate <=> Acetyl-CoA. ATP + Acetate + CoA <=> AMP + Diphosphate + Acetyl-CoA (R00235, EC 6.2.1.1). Catalysed by acetyl-CoA synthetase: acs (H4P35_06155), H4P35_06295, H4P35_09710, H4P35_23565.
  Propanoyl-CoA + Acetyl-CoA <=> 2-Methylacetoacetyl-CoA. Propanoyl-CoA + Acetyl-CoA <=> CoA + 2-Methylacetoacetyl-CoA (R00927, EC 2.3.1.16). Catalysed by acetyl-CoA acyltransferase: H4P35_14700, H4P35_15520, H4P35_17470.
  Acetaldehyde <=> Acetate. Acetaldehyde + NADP+ + H2O <=> Acetate + NADPH + H+ (R00711, EC 1.2.1.-). Catalysed by aldehyde dehydrogenase: H4P35_01700.
  Malonyl-CoA <=> Dodecanoyl-[acyl-carrier protein]. Malonyl-CoA + Acetyl-CoA <=> Dodecanoyl-[acyl-carrier protein] (R11671). Catalysed by 3-oxoacyl-[acyl-carrier protein] reductase: H4P35_03565, H4P35_03715, fabG (H4P35_05990), H4P35_08245, fabG (H4P35_09405), H4P35_09940, H4P35_10120, H4P35_16265, H4P35_19110, H4P35_19725, H4P35_23435, H4P35_23705, H4P35_24545, H4P35_24655, H4P35_24750; enoyl-[acyl-carrier protein] reductase I: fabI (H4P35_03040), fabI (H4P35_20420); [acyl-carrier-protein] S-malonyltransferase: fabD.
  4-Hydroxybenzoyl-CoA <=> 4-Hydroxybenzoate. 4-Hydroxybenzoyl-CoA + H2O <=> 4-Hydroxybenzoate + CoA (R01301, EC 3.1.2.23). Catalysed by 4-hydroxybenzoyl-CoA thioesterase: H4P35_02525.
  L-Aspartate <=> Oxaloacetate. L-Aspartate + 2-Oxoglutarate <=> Oxaloacetate + L-Glutamate (R00355, EC 2.6.1.1). Catalysed by aspartate aminotransferase: H4P35_11815, H4P35_13710, H4P35_19165, H4P35_24180.
  Pyruvate <=> Phosphoenolpyruvate. ATP + Pyruvate + H2O <=> AMP + Phosphoenolpyruvate + Orthophosphate (R00199, EC 2.7.9.2). Catalysed by pyruvate, water dikinase: ppsA (H4P35_11105).
  Pyruvate <=> Phosphoenolpyruvate. ATP + Pyruvate <=> ADP + Phosphoenolpyruvate (R00200, EC 2.7.1.40). Catalysed by pyruvate kinase: pyk (H4P35_03870).
  Pyruvate <=> Acetyl-CoA. Pyruvate + CoA + NAD+ <=> Acetyl-CoA + CO2 + NADH + H+ (R00209, EC 1.2.1.104). Catalysed by pyruvate dehydrogenase E1 component: mdeB (H4P35_06420), aceE (H4P35_10550); dihydrolipoyl dehydrogenase: lpdA, H4P35_12325; pyruvate dehydrogenase E2 component (dihydrolipoyllysine-residue acetyltransferase): aceF (H4P35_10555), H4P35_24590.
  Oxaloacetate <=> Phosphoenolpyruvate. GTP + Oxaloacetate <=> GDP + Phosphoenolpyruvate + CO2 (R00431, EC 4.1.1.32). Catalysed by phosphoenolpyruvate carboxykinase (GTP): H4P35_09715.
  Oxaloacetate <=> Phosphoenolpyruvate. ITP + Oxaloacetate <=> IDP + Phosphoenolpyruvate + CO2 (R00726, EC 4.1.1.32). Catalysed by phosphoenolpyruvate carboxykinase (GTP): H4P35_09715.
  4-Coumarate <=> 4-Hydroxystyrene. 4-Coumarate <=> 4-Hydroxystyrene + CO2 (R02952, EC 4.1.1.102). Catalysed by flavin prenyltransferase: H4P35_24855.
  L-Tyrosine <=> 3-(4-Hydroxyphenyl)pyruvate. L-Tyrosine + 2-Oxoglutarate <=> 3-(4-Hydroxyphenyl)pyruvate + L-Glutamate (R00734, EC 2.6.1.1, 2.6.1.57, 2.6.1.9). Catalysed by aspartate aminotransferase: H4P35_11815, H4P35_13710, H4P35_19165, H4P35_24180; histidinol-phosphate aminotransferase: H4P35_00855, H4P35_07005, H4P35_08735; aromatic-amino-acid transaminase: H4P35_15635.
  Dimethylallyl diphosphate <=> tRNA containing 6-isopentenyladenosine. Dimethylallyl diphosphate + tRNA adenine <=> Diphosphate + tRNA containing 6-isopentenyladenosine (R01122, EC 2.5.1.75). Catalysed by tRNA dimethylallyltransferase: miaA (H4P35_04060).
  Dimethylallyl diphosphate <=> 1-Hydroxy-2-methyl-2-butenyl 4-diphosphate. Dimethylallyl diphosphate + 2 Oxidized ferredoxin + H2O <=> 1-Hydroxy-2-methyl-2-butenyl 4-diphosphate + 2 Reduced ferredoxin + 2 H+ (R08210, EC 1.17.7.4). Catalysed by 4-hydroxy-3-methylbut-2-en-1-yl diphosphate reductase: ispH.
  Menaquinone <=> Menaquinol. Menaquinone + H+ + NADH <=> Menaquinol + NAD+ (R02964, EC 1.6.5.2). Catalysed by NAD(P)H dehydrogenase (quinone): H4P35_14240.
  Phenazine-1-carboxylate <=> 1-Hydroxyphenazine. Phenazine-1-carboxylate + NADH + Oxygen + H+ <=> 1-Hydroxyphenazine + NAD+ + CO2 + H2O (R11578, EC 1.14.13.218). Catalysed by 5-methylphenazine-1-carboxylate 1-monooxygenase: H4P35_05310.
  Isochorismate <=> Salicylate. Isochorismate <=> Salicylate + Pyruvate (R06602, EC 4.2.99.21). Catalysed by isochorismate pyruvate lyase: H4P35_24430.
  Phylloquinol <=> Phylloquinone. Phylloquinone + NADH + H+ <=> Phylloquinol + NAD+ (R03816, EC 1.6.5.2). Catalysed by NAD(P)H dehydrogenase (quinone): H4P35_14240.
  2-Oxoglutarate <=> Succinyl-CoA. 2-Oxoglutarate + CoA + NAD+ <=> Succinyl-CoA + CO2 + NADH + H+ (R08549, EC 1.2.1.105). Catalysed by 2-oxoglutarate dehydrogenase E1 component: H4P35_06455; dihydrolipoyl dehydrogenase: lpdA, H4P35_12325; 2-oxoglutarate dehydrogenase E2 component (dihydrolipoamide succinyltransferase): odhB (H4P35_06460).
  L-Glutamate <=> 2-Oxoglutarate. 2 L-Glutamate + NADP+ <=> L-Glutamine + 2-Oxoglutarate + NADPH + H+ (R00114, EC 1.4.1.13). Catalysed by glutamate synthase (NADPH) large chain: H4P35_00945; glutamate synthase (NADPH) small chain: H4P35_00940.
  L-Glutamate <=> L-Glutamyl 5-phosphate. ATP + L-Glutamate <=> ADP + L-Glutamyl 5-phosphate (R00239, EC 2.7.2.11). Catalysed by glutamate 5-kinase: H4P35_25105.
  L-Glutamate <=> N-Acetyl-L-glutamate. Acetyl-CoA + L-Glutamate <=> CoA + N-Acetyl-L-glutamate (R00259, EC 2.3.1.1). Catalysed by glutamate N-acetyltransferase / amino-acid N-acetyltransferase: argJ (H4P35_02430); amino-acid N-acetyltransferase: argA (H4P35_08210).
  N-Acetyl-L-glutamate <=> N-Acetyl-L-glutamate 5-phosphate. ATP + N-Acetyl-L-glutamate <=> ADP + N-Acetyl-L-glutamate 5-phosphate (R02649, EC 2.7.2.8). Catalysed by acetylglutamate kinase: argB (H4P35_25525).
  L-Glutamate + L-Aspartate 4-semialdehyde <=> 2-Oxoglutarate + L-2,4-Diaminobutanoate (R06977, EC 2.6.1.76). Catalysed by diaminobutyrate-2-oxoglutarate transaminase: ectB (H4P35_08550).
  Uroporphyrinogen I <=> Coproporphyrinogen I. Uroporphyrinogen I <=> Coproporphyrinogen I + 4 CO2 (R04972, EC 4.1.1.37). Catalysed by uroporphyrinogen decarboxylase: H4P35_01865.
  Heme <=> Heme O. Heme + H2O + trans,trans-Farnesyl diphosphate <=> Heme O + Diphosphate (R07411, EC 2.5.1.141). Catalysed by heme o synthase: H4P35_01025.
  Heme O <=> Heme A. Heme O + H2O + 2 Acceptor <=> Heme A + 2 Reduced acceptor (R07412, EC 1.17.99.9). Catalysed by heme a synthase: H4P35_01020.
  3-Phospho-D-glycerate <=> 3-Phospho-D-glyceroyl phosphate. ATP + 3-Phospho-D-glycerate <=> ADP + 3-Phospho-D-glyceroyl phosphate (R01512, EC 2.7.2.3). Catalysed by phosphoglycerate kinase: H4P35_20430.
  3-Phospho-D-glycerate <=> 3-Phosphonooxypyruvate. 3-Phospho-D-glycerate + NAD+ <=> 3-Phosphonooxypyruvate + NADH + H+ (R01513, EC 1.1.1.95). Catalysed by D-3-phosphoglycerate dehydrogenase / 2-oxoglutarate reductase: serA (H4P35_02160), H4P35_13880, H4P35_14790.
  L-Serine <=> Pyruvate. L-Serine <=> Pyruvate + Ammonia (R00220, EC 4.3.1.17, 4.3.1.19). Catalysed by L-serine dehydratase: H4P35_07400; threonine dehydratase: H4P35_05055, ilvA (H4P35_13775), H4P35_18990, ilvA (H4P35_25365).
  L-Serine <=> O-Phospho-L-serine. O-Phospho-L-serine + H2O <=> L-Serine + Orthophosphate (R00582, EC 3.1.3.3). Catalysed by phosphoserine phosphatase: serB (H4P35_05655).
  O-Phospho-L-serine <=> 3-Phosphonooxypyruvate. O-Phospho-L-serine + 2-Oxoglutarate <=> 3-Phosphonooxypyruvate + L-Glutamate (R04173, EC 2.6.1.52). Catalysed by phosphoserine aminotransferase: serC (H4P35_06995).
  L-Cystathionine <=> L-Homocysteine. L-Cystathionine + H2O <=> L-Homocysteine + Ammonia + Pyruvate (R01286, EC 4.4.1.13). Catalysed by cysteine-S-conjugate beta-lyase: metC (H4P35_00530), metC (H4P35_26875).
  L-Homocysteine <=> L-Methionine. 5-Methyltetrahydrofolate + L-Homocysteine <=> Tetrahydrofolate + L-Methionine (R00946, EC 2.1.1.13). Catalysed by 5-methyltetrahydrofolate--homocysteine methyltransferase: metH (H4P35_02275).
  2-(2'-Methylthio)ethylmalic acid <=> 3-(2'-Methylthio)ethylmalic acid (R08620, EC 4.2.1.170). Catalysed by 3-isopropylmalate/(R)-2-methylmalate dehydratase large subunit: leuC, H4P35_10455, H4P35_23490.
  2-Oxo-5-methylthiopentanoic acid <=> Homomethionine. 2-Oxo-5-methylthiopentanoic acid + L-Amino acid <=> Homomethionine + 2-Oxo acid (R08622, EC 2.6.1.-). Catalysed by branched-chain amino acid aminotransferase: H4P35_04525, H4P35_05790.
  L-Homocysteine <=> L-Methionine. 5-Methyltetrahydropteroyltri-L-glutamate + L-Homocysteine <=> Tetrahydropteroyltri-L-glutamate + L-Methionine (R04405, EC 2.1.1.14). Catalysed by 5-methyltetrahydropteroyltriglutamate--homocysteine methyltransferase: H4P35_01210, metE (H4P35_07670).
  D-Glycerate <=> 2-Phospho-D-glycerate. D-Glycerate + ATP <=> 2-Phospho-D-glycerate + ADP (R08572, EC 2.7.1.165). Catalysed by glycerate 2-kinase: H4P35_03865.
  2-Phospho-D-glycerate <=> Phosphoenolpyruvate. 2-Phospho-D-glycerate <=> Phosphoenolpyruvate + H2O (R00658, EC 4.2.1.11). Catalysed by enolase 1/2/3: eno (H4P35_06270).
  2-Phospho-D-glycerate <=> 3-Phospho-D-glycerate (R01518, EC 5.4.2.11). Catalysed by 2,3-bisphosphoglycerate-dependent phosphoglycerate mutase: gpmA (H4P35_25160); 2,3-bisphosphoglycerate-dependent phosphoglycerate mutase: H4P35_19955.
  Ammonia <=> L-Glutamine. L-Glutamine + H2O <=> L-Glutamate + Ammonia (R00256, EC 6.3.5.5). Catalysed by carbamoyl-phosphate synthase large subunit: carB; carbamoyl-phosphate synthase small subunit: carA.
  L-Proline <=> (S)-1-Pyrroline-5-carboxylate. L-Proline + NAD+ <=> (S)-1-Pyrroline-5-carboxylate + NADH + H+ (R01248, EC 1.5.1.2). Catalysed by pyrroline-5-carboxylate reductase: H4P35_24370.
  L-Proline <=> (S)-1-Pyrroline-5-carboxylate. L-Proline + NADP+ <=> (S)-1-Pyrroline-5-carboxylate + NADPH + H+ (R01251, EC 1.5.1.2). Catalysed by pyrroline-5-carboxylate reductase: H4P35_24370.
  L-Proline <=> (S)-1-Pyrroline-5-carboxylate. L-Proline + Quinone <=> (S)-1-Pyrroline-5-carboxylate + Hydroquinone (R01253, EC 1.5.5.2). Catalysed by proline dehydrogenase: H4P35_09510; RHH-type transcriptional regulator, proline utilization regulon repressor / proline dehydrogenase / delta 1-pyrroline-5-carboxylate dehydrogenase: putA (H4P35_16035).
  ATP + Glycerol <=> ADP + sn-Glycerol 3-phosphate (R00847, EC 2.7.1.30). Catalysed by glycerol kinase: glpK (H4P35_02345).
  Links Glycerol and Glycerone. Glycerol + NAD+ <=> Glycerone + NADH + H+ (R01034, EC 1.1.1.6). Catalysed by glycerol dehydrogenase: H4P35_19680.
  Links D-Glyceraldehyde and D-Glycerate. D-Glyceraldehyde + NAD+ + H2O <=> D-Glycerate + NADH + H+ (R01752, EC 1.2.1.3). Catalysed by aldehyde dehydrogenase (NAD+): H4P35_10130, H4P35_23440.
